Pyrimidine metabolism - Serratia sp. FGI94
KEGG pathway smaf00240
Organism: Serratia sp. FGI94 (Prokaryotes > Bacteria > Enterobacteria > Serratia)
Projected from a reference pathway through KEGG orthologs, so not all of it need apply to this organism.
Class: Metabolism > Nucleotide metabolism

De novo pyrimidine biosynthesis, glutamine (+ PRPP) => UMP (module M00051, complete in this genome)
(1) L-Glutamine => Carbamoyl phosphate. 2 ATP + L-Glutamine + HCO3- + H2O <=> 2 ADP + Orthophosphate + L-Glutamate + Carbamoyl phosphate (R00575, EC 6.3.5.5). Catalysed by carbamoyl-phosphate synthase large subunit: D781_0657; carbamoyl-phosphate synthase small subunit: D781_0656.
(2) Carbamoyl phosphate => N-Carbamoyl-L-aspartate. Carbamoyl phosphate + L-Aspartate <=> Orthophosphate + N-Carbamoyl-L-aspartate (R01397, EC 2.1.3.2). Catalysed by aspartate carbamoyltransferase catalytic subunit: D781_0460; aspartate carbamoyltransferase regulatory subunit: D781_0459.
(3) N-Carbamoyl-L-aspartate <=> (S)-Dihydroorotate. (S)-Dihydroorotate + H2O <=> N-Carbamoyl-L-aspartate (R01993, EC 3.5.2.3). Catalysed by dihydroorotase: D781_1806, D781_4118.
(4) (S)-Dihydroorotate <=> Orotate. (S)-Dihydroorotate + Quinone <=> Orotate + Hydroquinone (R01868, EC 1.3.5.2). Catalysed by dihydroorotate dehydrogenase: D781_1646.
(5) Orotate + 5-Phospho-alpha-D-ribose 1-diphosphate <=> Orotidine 5'-phosphate. Orotidine 5'-phosphate + Diphosphate <=> Orotate + 5-Phospho-alpha-D-ribose 1-diphosphate (R01870, EC 2.4.2.10). Catalysed by orotate phosphoribosyltransferase: D781_4512.
(6) Orotidine 5'-phosphate => UMP. Orotidine 5'-phosphate <=> UMP + CO2 (R00965, EC 4.1.1.23). Catalysed by orotidine-5'-phosphate decarboxylase: D781_2397.

Pyrimidine deoxyribonucleotide biosynthesis, UDP => dTTP (module M00938, complete in this genome)
(1) UDP => dUDP. dUDP + Thioredoxin disulfide + H2O <=> Thioredoxin + UDP (R02018, EC 1.17.4.1). Catalysed by ribonucleoside-diphosphate reductase alpha chain: D781_3063, D781_3464; ribonucleoside-diphosphate reductase beta chain: D781_3064, D781_3465.
(2) dUDP <=> dUTP. ATP + dUDP <=> ADP + dUTP (R02331, EC 2.7.4.6). Catalysed by nucleoside-diphosphate kinase: D781_3366.
(3) dUTP => dUMP. dUTP + H2O <=> dUMP + Diphosphate (R02100, EC 3.6.1.23). Catalysed by dUTP diphosphatase: D781_4509.
(4) dUMP => dTMP. dUMP + 5,10-Methylenetetrahydrofolate <=> Dihydrofolate + dTMP (R02101, EC 2.1.1.45). Catalysed by thymidylate synthase: D781_3564.
(5) dTMP => dTDP. ATP + dTMP <=> ADP + dTDP (R02094, EC 2.7.4.9). Catalysed by dTMP kinase: D781_1821.
(6) dTDP <=> dTTP. ATP + dTDP <=> ADP + dTTP (R02093, EC 2.7.4.6). Catalysed by nucleoside-diphosphate kinase: D781_3366.

Pyrimidine ribonucleotide biosynthesis, UMP => UDP/UTP,CDP/CTP (module M00052, complete in this genome)
(1) UMP <=> UDP. ATP + UMP <=> ADP + UDP (R00158, EC 2.7.4.22). Catalysed by uridylate kinase: D781_3526.
(2) UDP <=> UTP. ATP + UDP <=> ADP + UTP (R00156, EC 2.7.4.6). Catalysed by nucleoside-diphosphate kinase: D781_3366.
(3) UTP => CTP. ATP + UTP + Ammonia <=> ADP + Orthophosphate + CTP (R00571, EC 6.3.4.2). Catalysed by CTP synthase: D781_0755. Alternatively: ATP + UTP + L-Glutamine + H2O <=> ADP + Orthophosphate + CTP + L-Glutamate (R00573, EC 6.3.4.2). Catalysed by CTP synthase: D781_0755.
(4) CTP <=> CDP. ATP + CDP <=> ADP + CTP (R00570, EC 2.7.4.6). Catalysed by nucleoside-diphosphate kinase: D781_3366.

Deoxyribonucleotide biosynthesis, ADP/GDP/CDP/UDP => dATP/dGTP/dCTP/dUTP (module M00053, complete in this genome)
(1) ADP => dADP. dADP + Thioredoxin disulfide + H2O <=> Thioredoxin + ADP (R02017, EC 1.17.4.1). Catalysed by ribonucleoside-diphosphate reductase alpha chain: D781_3063, D781_3464; ribonucleoside-diphosphate reductase beta chain: D781_3064, D781_3465.
(2) dADP => dATP. ATP + dADP <=> ADP + dATP (R01137, EC 2.7.4.6). Catalysed by nucleoside-diphosphate kinase: D781_3366.
(3) New starting compound: GDP => dGDP. dGDP + Thioredoxin disulfide + H2O <=> GDP + Thioredoxin (R02019, EC 1.17.4.1). Catalysed by ribonucleoside-diphosphate reductase alpha chain: D781_3063, D781_3464; ribonucleoside-diphosphate reductase beta chain: D781_3064, D781_3465.
(4) dGDP => dGTP. ATP + dGDP <=> ADP + dGTP (R01857, EC 2.7.4.6). Catalysed by nucleoside-diphosphate kinase: D781_3366.
(5) New starting compound: CDP => dCDP. dCDP + Thioredoxin disulfide + H2O <=> Thioredoxin + CDP (R02024, EC 1.17.4.1). Catalysed by ribonucleoside-diphosphate reductase alpha chain: D781_3063, D781_3464; ribonucleoside-diphosphate reductase beta chain: D781_3064, D781_3465.
(6) dCDP <=> dCTP. ATP + dCDP <=> ADP + dCTP (R02326, EC 2.7.4.6). Catalysed by nucleoside-diphosphate kinase: D781_3366.
(7) New starting compound: UDP => dUDP. Reaction R02018 (D781_3063, D781_3464, D781_3064, D781_3465), as in step 1 of module M00938.
(8) dUDP <=> dUTP. Reaction R02331 (D781_3366), as in step 2 of module M00938.

Further reactions
3-Oxopropanoate => 3-Hydroxypropanoate. 3-Hydroxypropanoate + NADP+ <=> 3-Oxopropanoate + NADPH + H+ (R09289, EC 1.1.1.-). Catalysed by 3-hydroxy acid dehydrogenase / malonic semialdehyde reductase: D781_2354.
Uracil => UMP. UMP + Diphosphate <=> Uracil + 5-Phospho-alpha-D-ribose 1-diphosphate (R00966, EC 2.4.2.9). Catalysed by uracil phosphoribosyltransferase: D781_3292.
UMP => Uridine. UMP + H2O <=> Uridine + Orthophosphate (R00963, EC 3.1.3.5). Catalysed by 5'-nucleotidase: D781_1149; 5'/3'-nucleotidase: D781_0516, D781_0783; 5'-nucleotidase / UDP-sugar diphosphatase: D781_1070.
Uridine => UMP. ATP + Uridine <=> ADP + UMP (R00964, EC 2.7.1.48). Catalysed by uridine kinase: D781_1483.
UMP => Uracil. UMP + H2O <=> Uracil + D-Ribose 5-phosphate (R12955, EC 3.2.2.10). Catalysed by pyrimidine/purine-5'-nucleotide nucleosidase: D781_3540.
Uridine => UMP. UTP + Uridine <=> UDP + UMP (R00967). Catalysed by uridine kinase: D781_1483.
Uridine => UMP. GTP + Uridine <=> GDP + UMP (R00968, EC 2.7.1.48). Catalysed by uridine kinase: D781_1483.
Uridine => UMP. ITP + Uridine <=> IDP + UMP (R00970). Catalysed by uridine kinase: D781_1483.
Uridine => Uracil. Uridine + H2O <=> Uracil + D-Ribose (R01080, EC 3.2.2.3, 3.2.2.8). Catalysed by pyrimidine-specific ribonucleoside hydrolase: D781_1130.
Uridine <=> Uracil. Uridine + Orthophosphate <=> Uracil + alpha-D-Ribose 1-phosphate (R01876, EC 2.4.2.2, 2.4.2.3). Catalysed by uridine phosphorylase: D781_0210, D781_0950; purine/pyrimidine-nucleoside phosphorylase: D781_0959.
Uridine => UMP. dGTP + Uridine <=> dGDP + UMP (R01880). Catalysed by uridine kinase: D781_1483.
Uridine => UMP. dTTP + Uridine <=> dTDP + UMP (R02097). Catalysed by uridine kinase: D781_1483.
Uridine => UMP. dCTP + Uridine <=> dCDP + UMP (R02327). Catalysed by uridine kinase: D781_1483.
Uridine => UMP. dUTP + Uridine <=> dUDP + UMP (R02332). Catalysed by uridine kinase: D781_1483.
dUMP => dUDP. ATP + dUMP <=> ADP + dUDP (R02098, EC 2.7.4.9). Catalysed by dTMP kinase: D781_1821.
dUMP => Deoxyuridine. dUMP + H2O <=> Deoxyuridine + Orthophosphate (R02102, EC 3.1.3.5, 3.1.3.89). Catalysed by 5'-nucleotidase: D781_1149; 5'/3'-nucleotidase: D781_0516, D781_0783; 5'-deoxynucleotidase: D781_3101; 5'-nucleotidase / UDP-sugar diphosphatase: D781_1070.
Deoxyuridine => dUMP. ATP + Deoxyuridine <=> ADP + dUMP (R02099, EC 2.7.1.21). Catalysed by thymidine kinase: D781_2448.
Deoxyuridine <=> Uracil. Deoxyuridine + Orthophosphate <=> Uracil + 2-Deoxy-D-ribose 1-phosphate (R02484, EC 2.4.2.3, 2.4.2.4). Catalysed by uridine phosphorylase: D781_0210, D781_0950; thymidine phosphorylase: D781_0612.
dTMP => Thymidine. dTMP + H2O <=> Thymidine + Orthophosphate (R01569, EC 3.1.3.5, 3.1.3.89). Catalysed by 5'-nucleotidase: D781_1149; 5'/3'-nucleotidase: D781_0516, D781_0783; 5'-deoxynucleotidase: D781_3101; 5'-nucleotidase / UDP-sugar diphosphatase: D781_1070.
Thymidine => dTMP. ATP + Thymidine <=> ADP + dTMP (R01567, EC 2.7.1.21). Catalysed by thymidine kinase: D781_2448.
dTMP => Thymine. dTMP + H2O <=> Thymine + 2-Deoxy-D-ribose 1-phosphate (R12956, EC 3.2.2.10). Catalysed by pyrimidine/purine-5'-nucleotide nucleosidase: D781_3540.
Thymidine <=> Thymine + 2-Deoxy-D-ribose 1-phosphate. Thymidine + Orthophosphate <=> Thymine + 2-Deoxy-D-ribose 1-phosphate (R01570, EC 2.4.2.2, 2.4.2.4). Catalysed by thymidine phosphorylase: D781_0612; purine/pyrimidine-nucleoside phosphorylase: D781_0959.
dTTP => dTMP. dTTP + H2O <=> dTMP + Diphosphate (R11323, EC 3.6.1.9, 3.6.1.-). Catalysed by nucleoside triphosphate diphosphatase: D781_0754; nucleoside triphosphate pyrophosphatase: D781_4140.
UTP => UMP. UTP + H2O <=> UMP + Diphosphate (R00662, EC 3.6.1.9, 3.6.1.-). Catalysed by nucleoside triphosphate diphosphatase: D781_0754; nucleoside triphosphate pyrophosphatase: D781_4140; UTP pyrophosphatase: D781_4039.
UTP => dUTP. UTP + Formate <=> dUTP + CO2 + H2O (R11635, EC 1.1.98.6). Catalysed by ribonucleoside-triphosphate reductase (formate): D781_0445.
CTP => CMP. CTP + H2O <=> CMP + Diphosphate (R00515, EC 3.6.1.65, 3.6.1.9, 3.6.1.-). Catalysed by nucleoside triphosphate diphosphatase: D781_0754; nucleoside triphosphate pyrophosphatase: D781_4140; (d)CTP diphosphatase: D781_2464.
CMP => Cytosine. CMP + H2O <=> Cytosine + D-Ribose 5-phosphate (R00510, EC 3.2.2.10). Catalysed by pyrimidine/purine-5'-nucleotide nucleosidase: D781_3540.
Cytosine => Uracil. Cytosine + H2O <=> Uracil + Ammonia (R00974, EC 3.5.4.1). Catalysed by cytosine/creatinine deaminase: D781_4314.
Cytosine <=> Cytidine. Cytidine + Orthophosphate <=> Cytosine + alpha-D-Ribose 1-phosphate (R02296, EC 2.4.2.2). Catalysed by purine/pyrimidine-nucleoside phosphorylase: D781_0959.
Cytidine => CMP. ATP + Cytidine <=> ADP + CMP (R00513, EC 2.7.1.48). Catalysed by uridine kinase: D781_1483.
CMP => Cytidine. CMP + H2O <=> Cytidine + Orthophosphate (R00511, EC 3.1.3.5). Catalysed by 5'-nucleotidase: D781_1149; 5'/3'-nucleotidase: D781_0516, D781_0783; 5'-nucleotidase / UDP-sugar diphosphatase: D781_1070.
Cytidine => CMP. UTP + Cytidine <=> UDP + CMP (R00516). Catalysed by uridine kinase: D781_1483.
CMP <=> CDP. ATP + CMP <=> ADP + CDP (R00512, EC 2.7.4.25). Catalysed by CMP/dCMP kinase: D781_1614.
dCTP => dCMP. dCTP + H2O <=> dCMP + Diphosphate (R01668, EC 3.6.1.65). Catalysed by (d)CTP diphosphatase: D781_2464.
dCMP => Deoxycytidine. dCMP + H2O <=> Deoxycytidine + Orthophosphate (R01664, EC 3.1.3.5, 3.1.3.89). Catalysed by 5'-nucleotidase: D781_1149; 5'/3'-nucleotidase: D781_0516, D781_0783; 5'-deoxynucleotidase: D781_3101; 5'-nucleotidase / UDP-sugar diphosphatase: D781_1070.
dCMP <=> dCDP. ATP + dCMP <=> ADP + dCDP (R01665, EC 2.7.4.25). Catalysed by CMP/dCMP kinase: D781_1614.
2'-Deoxy-5-hydroxymethylcytidine-5'-diphosphate => 2'-Deoxy-5-hydroxymethylcytidine-5'-triphosphate. 2'-Deoxy-5-hydroxymethylcytidine-5'-diphosphate + ATP <=> 2'-Deoxy-5-hydroxymethylcytidine-5'-triphosphate + ADP (R00139, EC 2.7.4.6). Catalysed by nucleoside-diphosphate kinase: D781_3366.
Deoxycytidine => Deoxyuridine. Deoxycytidine + H2O <=> Deoxyuridine + Ammonia (R02485, EC 3.5.4.5). Catalysed by cytidine deaminase: D781_1476.
dCTP => dUTP. dCTP + H2O <=> dUTP + Ammonia (R02325, EC 3.5.4.13). Catalysed by dCTP deaminase: D781_1484.
Cytidine => CMP. GTP + Cytidine <=> GDP + CMP (R00517, EC 2.7.1.48). Catalysed by uridine kinase: D781_1483.
Cytidine => CMP. dATP + Cytidine <=> dADP + CMP (R01548). Catalysed by uridine kinase: D781_1483.
Cytidine => Uridine. Cytidine + H2O <=> Uridine + Ammonia (R01878, EC 3.5.4.5). Catalysed by cytidine deaminase: D781_1476.
Cytidine => CMP. dGTP + Cytidine <=> dGDP + CMP (R02091). Catalysed by uridine kinase: D781_1483.
Cytidine => Cytosine. Cytidine + H2O <=> Cytosine + D-Ribose (R02137, EC 3.2.2.8). Catalysed by pyrimidine-specific ribonucleoside hydrolase: D781_1130.
Cytidine => CMP. dCTP + Cytidine <=> dCDP + CMP (R02371). Catalysed by uridine kinase: D781_1483.
Cytidine => CMP. dUTP + Cytidine <=> dUDP + CMP (R02372). Catalysed by uridine kinase: D781_1483.
CTP => dCTP. CTP + Formate <=> dCTP + CO2 + H2O (R11636, EC 1.1.98.6). Catalysed by ribonucleoside-triphosphate reductase (formate): D781_0445.
5-Methylcytosine => Thymine. 5-Methylcytosine + H2O <=> Thymine + Ammonia (R01411, EC 3.5.4.1). Catalysed by cytosine/creatinine deaminase: D781_4314.
2',3'-Cyclic UMP => 3'-UMP. 2',3'-Cyclic UMP + H2O <=> 3'-UMP (R03538, EC 3.1.4.16). Catalysed by 2',3'-cyclic-nucleotide 2'-phosphodiesterase / 3'-nucleotidase: D781_0355, D781_3788, D781_4387.
3'-UMP => Uridine. 3'-UMP + H2O <=> Uridine + Orthophosphate (R01877, EC 3.1.3.6). Catalysed by 2',3'-cyclic-nucleotide 2'-phosphodiesterase / 3'-nucleotidase: D781_0355, D781_3788, D781_4387; 5'/3'-nucleotidase: D781_0516, D781_0783.
2',3'-Cyclic CMP => 3'-CMP. 2',3'-Cyclic CMP + H2O <=> 3'-CMP (R03929, EC 3.1.4.16). Catalysed by 2',3'-cyclic-nucleotide 2'-phosphodiesterase / 3'-nucleotidase: D781_0355, D781_3788, D781_4387.
3'-CMP => Cytidine. 3'-CMP + H2O <=> Cytidine + Orthophosphate (R02370, EC 3.1.3.6). Catalysed by 2',3'-cyclic-nucleotide 2'-phosphodiesterase / 3'-nucleotidase: D781_0355, D781_3788, D781_4387; 5'/3'-nucleotidase: D781_0516, D781_0783.

Modules complete in this genome
De novo pyrimidine biosynthesis, glutamine (+ PRPP) => UMP (M00051)
Pyrimidine ribonucleotide biosynthesis, UMP => UDP/UTP,CDP/CTP (M00052)
Deoxyribonucleotide biosynthesis, ADP/GDP/CDP/UDP => dATP/dGTP/dCTP/dUTP (M00053)
Pyrimidine deoxyribonucleotide biosynthesis, UDP => dTTP (M00938)
